One subsystem of Lactobacillus rhamnosus strain 769_LRHA (Tjmoutinho/Lactobacillus), a genome-scale metabolic model of Lacticaseibacillus rhamnosus: 4 reactions and 2 genes.
The model file names no subsystems; reactions are grouped by the subsystem or pathway that their identifiers have in BiGG, VMH, KEGG or MetaCyc, so a group may be only a fragment of its pathway.

1. rxn04779, EC 3.5.4.-
   H2O + H+ + Cyromazine <=> NH3 + N-Cyclopropylammeline  (cytosol)
   Genes: 47715__SBML_DOToSBML_DOT__peg_._2113

2. rxn04780, EC 3.5.4.-
   H2O + H+ + N-Cyclopropylammeline <=> NH3 + N-Cyclopropylammelide  (cytosol)
   Genes: 47715__SBML_DOToSBML_DOT__peg_._2113

3. rxn04781, EC 3.5.4.-
   H2O + H+ + N-Cyclopropylammelide <=> Cyanuric acid + Cyclopropylamine  (cytosol)
   Genes: 47715__SBML_DOToSBML_DOT__peg_._2113

4. biuret amidohydrolase, EC 3.5.1.84
   H2O + Biuret <=> NH3 + Allophanate  (cytosol)
   Genes: 47715__SBML_DOToSBML_DOT__peg_._826

Subsystem: Atrazine degradation